Fatty acid activation in an organism or community that the file does not name
Subsystem of SRR9220356.asm1 (Gibbons-Lab/2021_microbiome_course_data), a genome-scale metabolic model of an organism or community that the file does not name. It holds 7 reactions and 8 genes.
The model file names no subsystems; reactions are grouped by the subsystem or pathway that their identifiers have in BiGG, VMH, KEGG or MetaCyc, so a group may be only a fragment of its pathway.

1. Fatty acid  CoA ligase  hexadecanoate (FACOAL160), EC 6.2.1.3
   ATP + CoA + Hexadecanoate (n-C16:0) -> AMP + Palmitoyl-CoA (n-C16:0CoA) + Diphosphate  (cytosol)
   Genes: k141_102_43 or k141_78_31 or k141_87_10 or k141_95_161 or k141_95_301 or k141_98_83
   Rhea 30751, 30752; KEGG R01280; MetaNetX MNXR99153

2. Fatty acid  CoA ligase  hexadecenoate (FACOAL161)
   ATP + CoA + Hexadecenoate (n-C16:1) -> AMP + Hexadecenoyl-CoA (n-C16:1CoA) + Diphosphate  (cytosol)
   Genes: k141_78_31 or k141_87_10 or k141_95_161 or k141_95_301 or k141_98_83
   MetaNetX MNXR99156

3. Fatty acid  CoA ligase  octadecanoate (FACOAL180), EC 6.2.1.3
   ATP + CoA + Octadecanoate (n-C18:0) -> AMP + Diphosphate + Stearoyl-CoA (n-C18:0CoA)  (cytosol)
   Genes: k141_78_31 or k141_87_10 or k141_95_301 or k141_98_83
   Rhea 33615, 33616; MetaNetX MNXR99164

4. Fatty acid  CoA ligase  octadecenoate (FACOAL181)
   ATP + CoA + Octadecenoate (n-C18:1) -> AMP + Octadecenoyl-CoA (n-C18:1CoA) + Diphosphate  (cytosol)
   Genes: k141_102_43 or k141_115_51 or k141_55_93 or k141_78_31 or k141_87_10 or k141_95_161 or k141_95_301 or k141_98_83
   MetaNetX MNXR99168

5. Fatty-acid--CoA ligase (FACOAL1812)
   ATP + CoA + Vaccenic acid -> AMP + Diphosphate + Vaccenyl coenzyme A  (cytosol)
   Genes: k141_55_93 or k141_95_301
   MetaNetX MNXR99170

6. Linoleic acid:CoA ligase (AMP-forming) (FACOAL1821), EC 6.2.1.3
   ATP + CoA + Linoleic acid (all cis C18:2) n-6 -> AMP + Linoleic coenzyme A + Diphosphate  (cytosol)
   Genes: k141_78_31 or k141_87_10 or k141_95_301 or k141_98_83
   Rhea 33651, 33652; MetaNetX MNXR99175

7. Fatty-acid--CoA ligase (octanoate) (FACOAL80), EC 6.2.1.3
   ATP + CoA + Octanoate (n-C8:0) -> AMP + Octanoyl-CoA (n-C8:0CoA) + Diphosphate  (cytosol)
   Genes: k141_102_43 or k141_78_31 or k141_87_10 or k141_95_301 or k141_98_83
   Rhea 33631, 33632; MetaNetX MNXR99205